KBase model GCF_000025725.1: D-Glutamine and D-glutamate metabolism
Organism: Denitrovibrio acetiphilus DSM 12809
3 reactions and 3 genes.
The model file names no subsystems; reactions are grouped by the subsystem or pathway that their identifiers have in BiGG, VMH, KEGG or MetaCyc, so a group may be only a fragment of its pathway.

1. UDP-N-acetylmuramate:L-alanine ligase (ADP-forming) (rxn02286_c0), EC 6.3.2.8
   ATP + L-Alanine + UDP-MurNAc → ADP + Phosphate + H+ + UDP-N-acetylmuramoyl-L-alanine  (cytosol)
   Genes: DACET_RS11080
   KEGG R03193

2. UDP-N-acetylmuramoyl-L-alanine:D-glutamate ligase(ADP-forming) (rxn02008_c0), EC 6.3.2.9
   ATP + D-Glutamate + UDP-N-acetylmuramoyl-L-alanine → ADP + Phosphate + H+ + UDP-N-acetylmuramoyl-L-alanyl-D-glutamate  (cytosol)
   Genes: DACET_RS11095
   KEGG R02783

3. glutamate racemase (rxn00193_c0), EC 5.1.1.3
   L-Glutamate ⇌ D-Glutamate  (cytosol)
   Genes: DACET_RS14605
   KEGG R00260

Genes: DACET_RS11080, DACET_RS11095, DACET_RS14605